One subsystem of model (segrelab/GEM-atcc27126), a genome-scale metabolic model of an organism or community that the file does not name: 10 reactions and 17 genes.
The model file names no subsystems; reactions are grouped by the subsystem or pathway that their identifiers have in BiGG, VMH, KEGG or MetaCyc, so a group may be only a fragment of its pathway.

reaction | equation | compartment | EC | gene rule | PMID
2-phenylacetamide amidohydrolase | H2O + H+ + 2-Phenylacetamide <=> NH3 + PACT | cytosol | 3.5.1.4 | MASE_RS17660 | -
L-Phenylalanine,tetrahydrobiopterin:oxygen oxidoreductase (4-hydroxylating) | O2 + L-Phenylalanine + Tetrahydrobiopterin => H2O + L-Tyrosine + Dihydrobiopterin | cytosol | 1.14.16.1 | MASE_RS05105 | -
(S)-3-hydroxyacyl-CoA:NAD+ oxidoreductase | NAD + 4 H+ + (3S)-3-Hydroxyadipyl-CoA <=> NADH + 3-Oxoadipyl-CoA | cytosol | 1.1.1.35, 1.1.1.157 | MASE_RS08000 and MASE_RS08675 and MASE_RS05770 and MASE_RS02310 | -
Succinyl-CoA:acetyl-CoA C-acyltransferase | CoA + 3-Oxoadipyl-CoA => Acetyl-CoA + Succinyl-CoA | cytosol | 2.3.1.174 | MASE_RS05765 or MASE_RS08005 or MASE_RS02305 | -
2-oxopent-4-enoate hydratase | H2O + Oxopent-4-enoate => 4-Hydroxy-2-oxovalerate | cytosol | 4.2.1.80 | MASE_RS15610 | -
L-Phenylalanine:2-oxoglutarate aminotransferase | 2-Oxoglutarate + L-Phenylalanine <=> L-Glutamate + Phenylpyruvate | cytosol | 2.6.1.1, 2.6.1.5, 2.6.1.57, 2.6.1.58, 2.6.1.9 | (MASE_RS10500 and MASE_RS09955) or MASE_RS12070 | -
Phenylpyruvate:oxygen oxidoreductase (hydroxylating,decarboxylating) | O2 + Phenylpyruvate => CO2 + 2-Hydroxyphenylacetate | cytosol | 1.13.11.27 | MASE_RS07030 | -
(2E)-3-(cis-5,6-dihydroxycyclohexa-1,3-dien-1-yl)prop-2-enoate:NAD+ oxidoreductase | cis-3-(3-Carboxyethenyl)-3,5-cyclohexadiene-1,2-diol + NAD => 2,3-dihydroxicinnamic acid + NADH + H+ | cytosol | 1.3.1.87 | MASE_RS07990 | -
L-phenylalanine ammonia-lyase (trans-cinnamate-forming) | L-Phenylalanine => 2 NH3 | cytosol | 4.3.1.24, 4.3.1.25, 4.3.1.5 | MASE_RS19435 | -
Phenyllactate:NAD+ oxidoreductase | 2 NAD => NADH + H+ + Phenylpyruvate | cytosol | 1.1.1.110, 1.1.1.222, 1.1.1.237 | MASE_RS09235 | -

Genes: MASE_RS17660, MASE_RS07030, MASE_RS05105, MASE_RS08000, MASE_RS08675, MASE_RS05770, MASE_RS02310, MASE_RS15610, MASE_RS10500, MASE_RS09955, MASE_RS12070, MASE_RS07990, MASE_RS19435, MASE_RS05765, MASE_RS08005, MASE_RS02305, MASE_RS09235

Subsystem: Phenylalanine metabolism